One subsystem of B_producta (DriesClose/Validation-PaRMMoSaHN), a genome-scale metabolic model of an organism or community that the file does not name: 3 reactions and 1 gene.

1. UDPglucose 4-epimerase, EC 5.1.3.2
   UDP-glucose <-> UDP-galactose  (cytosol)
   Genes: OCPOBL_00015
   MetaNetX MNXR105057

2. UDP-N-acetyl-D-glucosamine 4-epimerase, EC 5.1.3.2
   UDP-N-acetylglucosamine <-> UDP-N-acetyl-D-galactosamine  (cytosol)
   Genes: OCPOBL_00015
   KEGG R00418; MetaNetX MNXR105027

3. dTDPglucose 4-epimerase, EC 5.1.3.2
   dTDPglucose <-> dTDP-galactose  (cytosol)
   Genes: OCPOBL_00015
   KEGG R02984; MetaNetX MNXR107867

Subsystem: UDP-alpha-D-galactose biosynthesis